Arginine and proline metabolism in Helicobacter pylori HP116Bi
Subsystem of AGORA2 Helicobacter pylori HP116Bi, a genome-scale metabolic model of Helicobacter pylori HP116Bi, version 2.01. It holds 25 reactions and 32 genes.
Reactions are grouped by the subsystem they have in other AGORA2 strains.

1. 1-Pyrroline-4-hydroxy-2-carboxylate aminohydrolase (decyclizing) (1P4H2CBXLAH), EC 3.5.4.22
   1-Pyrroline-4-hydroxy-2-carboxylate + H2O + H+ ⇌ 2,5-Dioxopentanoate + Ammonium  (cytoplasm)
   Genes: HMPREF1437_RS04115

2. 5-deoxyadenosine nuclosidase (5DOAN)
   5-Deoxyadenosine + H2O → 5-deoxyribose + Adenine  (cytoplasm)

3. N-acetylornithine carbamoyltransferase (ACOCT), EC 2.1.3.9
   N(2)-acetyl-L-ornithine + Carbamoyl phosphate → N-Acetyl-L-citrulline + phosphate  (cytoplasm)
   Genes: HMPREF1437_RS03195 or WP_001980751.1

4. Adenosylmethionine Decarboxylase (ADMDC), EC 4.1.1.50
   S-Adenosyl-L-methionine + H+ → S-Adenosylmethioninamine + CO2  (cytoplasm)

5. amidase (AMID), EC 3.5.1.4
   4-Guanidinobutanamide + H2O → 4-Guanidinobutanoate + Ammonium  (cytoplasm)
   Genes: HMPREF1437_RS10095

6. L-Arginine:glycine amidinotransferase (ARGAMDTR)
   4-Aminobutanoate + L-arginine ⇌ 4-Guanidinobutanoate + Ornithine  (cytoplasm)
   Genes: HMPREF1437_RS04170 or WP_001981012.1

7. ornithine transaminase (ORNTA), EC 2.6.1.13
   2-Oxoglutarate + Ornithine → L-Glutamate 5-semialdehyde + L-glutamate  (cytoplasm)

8. amidase (AMID2), EC 3.5.1.4
   H2O + 2-Phenylacetamide → Ammonium + phenylacetate  (cytoplasm)
   Genes: HMPREF1437_RS10095

9. amidase (AMID4), EC 3.5.1.4
   Acetamide + H2O → Acetate + Ammonium  (cytoplasm)
   Genes: HMPREF1437_RS10095

10. amidase (AMID5), EC 3.5.1.4
   Acrylamide + H2O → acrylate + Ammonium  (cytoplasm)
   Genes: HMPREF1437_RS10095

11. arginine decarboxylase (ARGDC), EC 4.1.1.19
   L-arginine + H+ → agmatinium(2+) + CO2  (cytoplasm)
   Genes: WP_001158608.1 or HMPREF1437_RS06890

12. Agmantine deiminase (AGMD), EC 3.5.3.12
   agmatinium(2+) + H2O → N-Carbamoylputrescine + Ammonium  (cytoplasm)
   Genes: WP_000827181.1 or HMPREF1437_RS06520

13. Creatinine iminohydrolase (CRTNIH)
   creatinine + H2O + H+ ⇌ N-Methylhydantoin + Ammonium  (cytoplasm)
   Genes: WP_000825013.1 or HMPREF1437_RS06135 or HMPREF1437_RS06145

14. L-Erythro-4-Hydroxyglutamate:2-Oxoglutarate Aminotransferase (EHGLAT), EC 2.6.1.1
   2-Oxoglutarate + erythro-4-hydroxy-L-glutamate(1-) → 4-hydroxy-2-oxoglutarate(2-) + L-glutamate  (cytoplasm)
   Genes: WP_001981869.1 or HMPREF1437_RS09200

15. 2-dehydro-3-deoxy-phosphogluconate aldolase (DDPGA), EC 4.1.2.14
   4-hydroxy-2-oxoglutarate(2-) ⇌ glyoxylate + Pyruvate  (cytoplasm)
   Genes: (HMPREF1437_RS10335 and HMPREF1437_RS10335) or HMPREF1437_RS10335

16. gamma-glutamyl-gamma aminobutyric acid dehydrogenase (GGGABADr), EC 1.2.1.-
   gamma-glutamyl-gamma-butyraldehyde + H2O + NADP+ ⇌ gamma-glutamyl-gamma aminobutyric acid + 2 H+ + NADPH  (cytoplasm)
   Genes: HMPREF1437_RS04725 or WP_002208392.1

17. Gamma-glutamyl-gamma aminobutyric acid dehydrogenase, NAD (GGGABARr), EC 1.2.1.-
   gamma-glutamyl-gamma-butyraldehyde + H2O + NAD+ ⇌ gamma-glutamyl-gamma aminobutyric acid + 2 H+ + NADH  (cytoplasm)
   Genes: WP_002208392.1 or HMPREF1437_RS04725

18. methylthioadenosine nucleosidase (MTAN), EC 3.2.2.16
   5-Methylthioadenosine + H2O → 5-Methylthio-D-ribose + Adenine  (cytoplasm)

19. L-ProlineNADP+ 5-oxidoreductase (P5CRyr), EC 1.5.1.2
   NADP+ + L-proline ⇌ 1-Pyrroline-5-carboxylate + 2 H+ + NADPH  (cytoplasm)
   Genes: WP_001981522.1 or HMPREF1437_RS07265

20. L-ProlineNAD+ 5-Oxidoreductase (PRO1x), EC 1.5.1.2, 1.5.99.8
   NAD+ + L-proline → 1-Pyrroline-5-carboxylate + 2 H+ + NADH  (cytoplasm)
   Genes: WP_001981522.1 or HMPREF1437_RS07265

21. Proline Dehydrogenase (PROD2), EC 1.5.-.-, 1.5.99.8
   FAD + L-proline → 1-Pyrroline-5-carboxylate + FADH2 + H+  (cytoplasm)
   Genes: HMPREF1437_RS06550

22. Proline dehydrogenase (trans-4-Hydroxy-L-proline) (PROD3), EC 1.5.99.8
   trans-4-hydroxy-L-proline + FAD ⇌ L-1-Pyrroline-3-hydroxy-5-carboxylate + FADH2 + H+  (cytoplasm)
   Genes: HMPREF1437_RS06550

23. Spermidine:putrescine 4-aminobutyltransferase (PSCNABT)
   Putrescine + Spermidine ⇌ trimethylenediaminium + Homospermidine  (cytoplasm)
   Genes: WP_025450431.1

24. Putrescine:putrescine 4-aminobutyltransferase (ammonia-forming) (PTRCABT)
   2 Putrescine ⇌ Homospermidine + Ammonium  (cytoplasm)
   Genes: WP_025450431.1

25. urease (UREA), EC 3.5.1.5
   H2O + 2 H+ + Urea → CO2 + 2 Ammonium  (cytoplasm)
   Genes: (HMPREF1437_RS06650 and HMPREF1437_RS06650 and HMPREF1437_RS06645) or ((HMPREF1437_RS06625 or WP_000238762.1) and (HMPREF1437_RS06630 or WP_001981403.1) and HMPREF1437_RS06620 and (WP_000583025.1 or HMPREF1437_RS06635)) or HMPREF1437_RS09565

Genes: HMPREF1437_RS04115, HMPREF1437_RS03195, WP_001980751.1, WP_000827181.1, HMPREF1437_RS06520, HMPREF1437_RS10095, HMPREF1437_RS04170, WP_001981012.1, WP_001158608.1, HMPREF1437_RS06890, WP_000825013.1, HMPREF1437_RS06135, HMPREF1437_RS06145, HMPREF1437_RS10335, WP_001981869.1, HMPREF1437_RS09200, HMPREF1437_RS04725, WP_002208392.1, WP_001981522.1, HMPREF1437_RS07265, HMPREF1437_RS06550, WP_025450431.1, HMPREF1437_RS06650, HMPREF1437_RS06645, HMPREF1437_RS06625, WP_000238762.1, HMPREF1437_RS06630, WP_001981403.1, HMPREF1437_RS06620, WP_000583025.1, HMPREF1437_RS06635, HMPREF1437_RS09565